A KEGG organism pathway
Organism: Serratia sp. FS14 (Prokaryotes > Bacteria > Enterobacteria > Serratia)
Projected from a reference pathway through KEGG orthologs, so not all of it need apply to this organism.

Genes:
* lacZ (L085_12475): beta-D-galactosidase [K01190; EC 3.2.1.23]
* ebgA (L085_18825): cryptic beta-D-galactosidase subunit alpha [K12111; EC 3.2.1.23]
* ebgC (L085_18820): cryptic beta-D-galactosidase subunit beta [K12112]
* L085_01690: beta-N-acetylhexosaminidase [K12373; EC 3.2.1.52]
* L085_22445: beta-N-acetylhexosaminidase [K12373; EC 3.2.1.52]

The pathway described above: Other glycan degradation - Serratia sp. FS14
KEGG pathway serf00511
Class: Metabolism > Glycan biosynthesis and metabolism
